1321369.3 (emmamglass/PATHGENN): Amino sugar and nucleotide sugar metabolism
Organism: Staphylococcus aureus Bmb9393
18 reactions and 24 genes.
The model file names no subsystems; reactions are grouped by the subsystem or pathway that their identifiers have in BiGG, VMH, KEGG or MetaCyc, so a group may be only a fragment of its pathway.
The model names genes by KEGG entries, such as vhl:BME96_14850. These are probably homologs, not this organism's own genes.

reaction | equation | compartment | EC | gene rule | PMID
Protein-N(pai)-phosphohistidine:sugar N(pai)-phosphotransferase | N-Acetylmuramate + Protein N-pros-phosphohistidine <=> 2-acetamido-3-O-[(1R)-1-carboxylatoethyl]-2-deoxy-6-O-phosphonato-beta-D-glucopyranose + Protein histidine | cytosol | 2.7.1.69 | vhl:BME96_14850 or sac:SACOL1457 | -
Protein-N(pai)-phosphohistidine:sugar N(pai)-phosphotransferase | N-Acetyl-beta-D-glucosamine + Protein N-pros-phosphohistidine <=> N-Acetyl-D-glucosamine 6-phosphate + Protein histidine | cytosol | 2.7.1.69 | sac:SACOL1775 | -
N-Acetyl-D-glucosamine 6-phosphate 2-epimerase | N-Acetyl-D-glucosamine 6-phosphate <=> N-Acetylmannosamine 6-phosphate | cytosol | 5.1.3.9 | sar:SAR0315 | -
N-Acetylmuramate 6-Phosphate Hydro-Lyase (N-Acetyl-D-Glucosamine 6-Phosphate Forming) | 2-acetamido-3-O-[(1R)-1-carboxylatoethyl]-2-deoxy-6-O-phosphonato-beta-D-glucopyranose + H2O <=> D-Lactate + N-Acetyl-D-glucosamine 6-phosphate | cytosol | 4.2.1.126 | saur:SABB_01652 | -
N-Acetyl-D-glucosamine-6-phosphate amidohydrolase | H2O + N-Acetyl-D-glucosamine 6-phosphate <=> Acetate + D-Glucosamine phosphate | cytosol | 3.5.1.25 | sac:SACOL0761 | -
D-Glucosamine-6-Phosphate Aminohydrolase (Ketol Isomerizing) | D-Glucosamine phosphate + H2O <=> NH3 + 6-O-phosphonato-beta-D-fructofuranose | cytosol | 3.5.99.6 | sbac:BVH56_02370 or sau:SA0527 | -
Phosphoglucosamine Mutase | D-Glucosamine phosphate <=> D-Glucosamine1-phosphate | cytosol | 5.4.2.10 | sac:SACOL2151 | -
Glucosamine-1-Phosphate N-Acetyltransferase | Acetyl-CoA + D-Glucosamine1-phosphate => CoA + H+ + N-Acetyl-D-glucosamine1-phosphate | cytosol | 2.3.1.157 | sam:MW0454 | -
Udp-N-Acetylglucosamine Diphosphorylase | N-Acetyl-D-glucosamine1-phosphate + UTP <=> PPi + UDP-N-acetylglucosamine | cytosol | 2.7.7.23 | pmq:PM3016_6624 or sam:MW0454 | -
UDP-N-acetyl-D-glucosamine 2-epimerase | UDP-N-acetylglucosamine <=> UDP-N-acetyl-D-mannosamine | cytosol | 5.1.3.14 | suk:SAA6008_00142 or aem:CK911_10465 or sah:SaurJH1_2185 | -
UDP-N-acetyl-D-mannosamine:NAD+ 1-oxidoreductase | H2O + 2 NAD + UDP-N-acetyl-D-mannosamine <=> UDP-N-acetyl-D-mannosaminouronate + 2 NADH + 3 H+ | cytosol | 1.1.1.-, 1.1.1.336 | sar:SAR0165 | -
Phosphoenolpyruvate:Udp-N-Acetyl-D-Glucosamine 1-Carboxyvinyl-Transferase | UDP-N-acetylglucosamine + Phosphoenolpyruvate => UDP-N-acetylglucosamine enolpyruvate + Phosphate | cytosol | 2.5.1.7 | saur:SABB_02449 or sax:USA300HOU_2090 | -
UDP-N-acetylmuramate:NADP+ oxidoreductase | UDP-MurNAc + NADP <=> UDP-N-acetylglucosamine enolpyruvate + NADPH + H+ | cytosol | 1.1.1.158, 1.3.1.98 | sam:MW0700 | -
UDP-N-acetylmuramate:NADP+ oxidoreductase | UDP-MurNAc + NAD <=> NADH + H+ + UDP-N-acetylglucosamine enolpyruvate | cytosol | 1.1.1.158, 1.3.1.98 | sam:MW0700 | -
Udp-N-Acetylglucosamine Hydro-Lyase (Inverting; Udp-2-Acetamido-2,6-Dideoxy-Beta-L-Arabino-Hexos-4-Ulose-Forming) | UDP-N-acetylglucosamine => UDP-2-acetamido-2,6-dideoxy-beta-L-arabino-4-hexulose + H2O | cytosol | 4.2.1.115 | suk:SAA6008_00131 or gah:GAH_01467 | -
Glucosamine-Phosphate N-Acetyltransferase | Acetyl-CoA + D-Glucosamine phosphate => CoA + H+ + N-Acetyl-D-glucosamine 6-phosphate | cytosol | 2.3.1.4 | ndv:NDEV_0533 or niw:Nisw_02175 | -
N-Acetylneuraminate pyruvate-lyase (N-acetyl-D-mannosamine-forming) | 5-acetamido-3,5-dideoxy-D-glycero-beta-D-galacto-non-2-ulopyranosonate <=> N-Acetyl-D-mannosamine + Pyruvate | cytosol | 4.1.3.3 | sam:MW0292 | -
Udp-4-Deoxy-4-Formamido-L-Arabinose:Undecaprenyl-Phosphate 4-Deoxy-4-Formamido-L-Arabinosyltransferase | UDP-L-Ara4FN + H+ + Undecaprenylphosphate <=> Undecaprenyl phosphate alpha-L-Ara4FN + UDP | cytosol | 2.4.2.-, 2.7.8.30 | dav:DESACE_07045 | -

Genes: suk:SAA6008_00142, aem:CK911_10465, sah:SaurJH1_2185, vhl:BME96_14850, sac:SACOL1457, sbac:BVH56_02370, sau:SA0527, sam:MW0700, saur:SABB_02449, sax:USA300HOU_2090, suk:SAA6008_00131, gah:GAH_01467, sar:SAR0315, sac:SACOL2151, sam:MW0292, ndv:NDEV_0533, niw:Nisw_02175, saur:SABB_01652, pmq:PM3016_6624, sam:MW0454, sar:SAR0165, dav:DESACE_07045, sac:SACOL0761, sac:SACOL1775